One subsystem of 1163740.3 (emmamglass/PATHGENN), a genome-scale metabolic model of Helicobacter pylori Shi112: 3 reactions and 2 genes.
The model file names no subsystems; reactions are grouped by the subsystem or pathway that their identifiers have in BiGG, VMH, KEGG or MetaCyc, so a group may be only a fragment of its pathway.
The model names genes by KEGG entries, such as baci:B1NLA3E_19170. These are probably homologs, not this organism's own genes.

- Methyl sulfide + mql7 + H2O <-> DMSO + Menaquinol in the cytosol. dimethyl sulfide:menaquinone oxidoreductase (EC 1.8.5.3), encoded by baci:B1NLA3E_19170.
- H2O + 3-phosphoadenylylsulfate -> Phosphate + APS in the cytosol. 3'-Phospho-5'-Adenylyl Sulfate 3'-Phosphohydrolase (EC 3.1.3.7), encoded by capn:CBG49_08815.
- 3 H2O + H2S + 6 Oxidizedferredoxin <-> 6 H+ + Sulfite + 6 Reducedferredoxin in the cytosol. Hydrogen-sulfide:ferredoxin oxidoreductase (EC 1.8.7.1), no gene assigned.

Subsystem: Sulfur metabolism